One subsystem of iYL1228 (mtefagh/sparseQFCA.jl), a genome-scale metabolic model of Klebsiella pneumoniae subsp. pneumoniae MGH 78578: 75 reactions and 63 genes (part 2 of 2).
The model file names no subsystems; reactions are grouped by the subsystem or pathway that their identifiers have in BiGG, VMH, KEGG or MetaCyc, so a group may be only a fragment of its pathway.

19. Adenosine deaminase, EC 3.5.4.4
   4.82188 2-Oxobutanoate [cytosol] + 7.10543e-14 C'-(3-Indolyl)-glycerol 3-phosphate [cytosol] + 105.773 3-Methyl-2-oxobutanoate [cytosol] + 15.3645 L-alanine-D-glutamate-meso-2,6-diaminoheptanedioate [cytosol] + Adenosine [cytosol] + 0.0151953 2-Oxoglutarate [cytosol] + 105.788 L-Alanine [cytosol] + 36.6112 ATP C10H12N5O13P3 [cytosol] + 39.6994 D-Glucose [cytosol] + 0.944838 GTP C10H12N5O14P3 [cytosol] + 82.9283 H2O [cytosol] + 14.7958 H+ [periplasm] + 4.82188 Hydroxy ethyl Thiamin diphosphate [cytosol] + 12.0566 5-Phospho-alpha-D-ribose 1-diphosphate [cytosol] + 15.3645 UDP-N-acetylmuramate [cytosol] + 60.4461 UDP-N-acetylmuramoyl-L-alanyl-D-gamma-glutamyl-meso-2,6-diaminopimelate-D-alanine [cytosol] + 1.39027 Uridine [cytosol] + 6.87413 Uridine [extracellular space] + 138.131 L-Valine [periplasm] + 7.29977 Xanthine [cytosol] + 7.00271 Xanthine [extracellular space] + 0.11336 L-Xylulose 5-phosphate [cytosol] + 152.835 D-Xylose [cytosol] + 74.241 D-Xylose [extracellular space] + 23.024 Zinc [cytosol] -> 4.82188 (S)-2-Aceto-2-hydroxybutanoate [cytosol] + 36.6112 ADP C10H12N5O10P2 [cytosol] + 60.4461 D-Alanine [cytosol] + 39.6994 D-Fructose [cytosol] + 7.10543e-14 Glyceraldehyde 3-phosphate [cytosol] + 0.944838 GDP C10H12N5O11P2 [cytosol] + 0.0151953 L-Glutamate [cytosol] + 51.3518 H+ [cytosol] + 7.10543e-14 Indole [cytosol] + Inosine [cytosol] + Ammonium [cytosol] + 36.4014 Phosphate [cytosol] + 12.0566 Diphosphate [cytosol] + 105.788 Pyruvate [cytosol] + 0.445428 D-Ribose [cytosol] + 0.11336 L-Ribulose 5-phosphate [cytosol] + 4.82188 Thiamine diphosphate [cytosol] + 75.8106 UDP-N-acetylmuramoyl-L-alanyl-D-gamma-glutamyl-meso-2,6-diaminopimelate [cytosol] + 1.25866 UMP C9H11N2O9P [cytosol] + 0.131602 Uracil [cytosol] + 6.87413 Uridine [periplasm] + 106.346 L-Valine [cytosol] + 137.558 L-Valine [extracellular space] + 2.55974 Xanthine [periplasm] + 11.7427 Xanthosine 5'-phosphate [cytosol] + 0.209875 D-Xylulose 5-phosphate [cytosol] + 66.449 D-Xylose [periplasm] + 160.417 D-Xylulose [cytosol] + 23.024 Zinc [periplasm]
   Genes: KPN_01958 and KPN_01253 and KPN_01254 and KPN_04627 and KPN_02306 and KPN_02821 and KPN_01912 and KPN_02519 and KPN_03396 and KPN_00363 and KPN_04269 and KPN_03816 and KPN_03817 and KPN_03818 and KPN_03819 and KPN_03822 and KPN_02636 and KPN_03936 and KPN_04590 and KPN_04013 and KPN_02636 and KPN_00250 and KPN_03929 and KPN_03929 and KPN_03928 and KPN_03930 and KPN_03931 and KPN_03932 and KPN_02872 and KPN_02636 and KPN_03835 and KPN_04222 and KPN_04267 and KPN_04268

20. Inosine hydrolase, EC 3.2.2.1, 3.2.2.2, 3.2.2.8
   H2O + Inosine -> Hypoxanthine + D-Ribose  (cytosol)
   Genes: KPN_00025

21. Hypoxanthine phosphoribosyltransferase (Hypoxanthine), EC 2.4.2.8
   Hypoxanthine + 5-Phospho-alpha-D-ribose 1-diphosphate -> IMP C10H11N4O8P + Diphosphate  (cytosol)
   Genes: KPN_00250

22. 5'-nucleotidase (IMP), EC 3.1.3.5, 3.1.3.99
   H2O + IMP C10H11N4O8P -> Inosine + Phosphate  (cytosol)
   Genes: KPN_03106

23. Purine-nucleoside phosphorylase (Inosine), EC 2.4.2.1, 2.4.2.15
   Inosine + Phosphate <-> Hypoxanthine + Alpha-D-Ribose 1-phosphate  (cytosol)
   Genes: KPN_04840

24. Purine-nucleoside phosphorylase (Guanosine), EC 2.4.2.1, 2.4.2.15
   Guanosine + Phosphate <-> Guanine + Alpha-D-Ribose 1-phosphate  (cytosol)
   Genes: KPN_04840

25. Guanine deaminase, EC 3.5.4.3
   Guanine + H2O + H+ -> Ammonium + Xanthine  (cytosol)
   Genes: KPN_01791

26. Deoxycytidine deaminase, EC 3.5.4.5
   31.3931 2-Oxobutanoate [cytosol] + 95.7452 C'-(3-Indolyl)-glycerol 3-phosphate [cytosol] + 0.111411 3-Methyl-2-oxobutanoate [cytosol] + 6.26805 L-alanine-D-glutamate-meso-2,6-diaminoheptanedioate [cytosol] + 1.96446 2-Oxoglutarate [cytosol] + 2.07588 L-Alanine [cytosol] + 84.403 ATP C10H12N5O13P3 [cytosol] + DCMP C9H12N3O7P [cytosol] + 13.1435 D-Glucose [cytosol] + 6.09246 GTP C10H12N5O14P3 [cytosol] + 219.859 H2O [cytosol] + 3.13056 H+ [periplasm] + 31.3931 Hydroxy ethyl Thiamin diphosphate [cytosol] + 7.4986 5-Phospho-alpha-D-ribose 1-diphosphate [cytosol] + 6.26805 UDP-N-acetylmuramate [cytosol] + 138.991 UDP-N-acetylmuramoyl-L-alanyl-D-gamma-glutamyl-meso-2,6-diaminopimelate-D-alanine [cytosol] + 6.18703 Uridine [cytosol] + 4.7276e-11 Uridine [extracellular space] + 0.638778 Uridine [periplasm] + 6.03579 L-Valine [periplasm] + 7.4986 Xanthine [cytosol] + 2.37334 Xanthine [extracellular space] + 0.485639 L-Xylulose 5-phosphate [cytosol] + 188.063 D-Xylose [cytosol] + 41.8218 D-Xylose [extracellular space] + 69.139 Zinc [cytosol] -> 31.3931 (S)-2-Aceto-2-hydroxybutanoate [cytosol] + 84.403 ADP C10H12N5O10P2 [cytosol] + 138.991 D-Alanine [cytosol] + Deoxyuridine [cytosol] + 13.1435 D-Fructose [cytosol] + 95.7452 Glyceraldehyde 3-phosphate [cytosol] + 6.09246 GDP C10H12N5O11P2 [cytosol] + 1.96446 L-Glutamate [cytosol] + 92.626 H+ [cytosol] + 95.7452 Indole [cytosol] + Ammonium [cytosol] + 85.403 Phosphate [cytosol] + 7.4986 Diphosphate [cytosol] + 2.07588 Pyruvate [cytosol] + 0.733341 D-Ribose [cytosol] + 0.485639 L-Ribulose 5-phosphate [cytosol] + 31.3931 Thiamine diphosphate [cytosol] + 145.259 UDP-N-acetylmuramoyl-L-alanyl-D-gamma-glutamyl-meso-2,6-diaminopimelate [cytosol] + 6.09246 UMP C9H11N2O9P [cytosol] + 0.733341 Uracil [cytosol] + 0.17363 L-Valine [cytosol] + 5.97357 L-Valine [extracellular space] + 2.37334 Xanthine [periplasm] + 7.4986 Xanthosine 5'-phosphate [cytosol] + 4.44089e-16 D-Xylulose 5-phosphate [cytosol] + 30.3963 D-Xylose [periplasm] + 199.489 D-Xylulose [cytosol] + 69.139 Zinc [periplasm]
   Genes: KPN_02584 and KPN_03106 and KPN_01253 and KPN_01254 and KPN_04627 and KPN_02306 and KPN_02821 and KPN_01912 and KPN_02519 and KPN_03396 and KPN_00363 and KPN_04269 and KPN_03816 and KPN_03817 and KPN_03818 and KPN_03819 and KPN_03822 and KPN_02636 and KPN_03936 and KPN_04590 and KPN_04013 and KPN_02636 and KPN_00250 and KPN_03929 and KPN_03929 and KPN_03928 and KPN_03930 and KPN_03931 and KPN_03932 and KPN_02872 and KPN_02636 and KPN_03835 and KPN_04222 and KPN_04267 and KPN_04268

27. Pyrimidine-nucleoside phosphorylase (uracil), EC 2.4.2.2, 2.4.2.3
   Phosphate + Uridine <-> Alpha-D-Ribose 1-phosphate + Uracil  (cytosol)
   Genes: KPN_04327

28. Purine-nucleoside phosphorylase (Adenosine), EC 2.4.2.1
   Adenosine + Phosphate <-> Adenine + Alpha-D-Ribose 1-phosphate  (cytosol)
   Genes: KPN_04840

29. Purine-nucleoside phosphorylase (Deoxyadenosine), EC 2.4.2.1
   Deoxyadenosine + Phosphate <-> 2-Deoxy-D-ribose 1-phosphate + Adenine  (cytosol)
   Genes: KPN_04840

30. Adenine deaminase, EC 3.5.4.2
   4.31584 2-Oxobutanoate [cytosol] + 55.0828 C'-(3-Indolyl)-glycerol 3-phosphate [cytosol] + 99.3342 3-Methyl-2-oxobutanoate [cytosol] + 3.4198 L-alanine-D-glutamate-meso-2,6-diaminoheptanedioate [cytosol] + Adenine [cytosol] + 0.0151953 2-Oxoglutarate [cytosol] + 99.3494 L-Alanine [cytosol] + 87.6546 ATP C10H12N5O13P3 [cytosol] + 8.79025 D-Glucose [cytosol] + 1.77636e-15 GTP C10H12N5O14P3 [cytosol] + 209.397 H2O [cytosol] + 52.3409 H+ [periplasm] + 4.31584 Hydroxy ethyl Thiamin diphosphate [cytosol] + 51.7587 5-Phospho-alpha-D-ribose 1-diphosphate [cytosol] + 3.4198 UDP-N-acetylmuramate [cytosol] + 124.145 UDP-N-acetylmuramoyl-L-alanyl-D-gamma-glutamyl-meso-2,6-diaminopimelate-D-alanine [cytosol] + 3.8888 Uracil [cytosol] + 6.87413 Uridine [extracellular space] + 13.8924 Uridine [periplasm] + 1.11374 L-Valine [periplasm] + 20.6901 Xanthine [cytosol] + 7.00271 Xanthine [extracellular space] + 19.9498 Xanthine [periplasm] + 279.892 L-Xylulose 5-phosphate [cytosol] + 334.093 D-Xylose [cytosol] + 8.78338 D-Xylose [extracellular space] + 81.0023 Zinc [cytosol] -> 4.31584 (S)-2-Aceto-2-hydroxybutanoate [cytosol] + 87.6546 ADP C10H12N5O10P2 [cytosol] + 124.145 D-Alanine [cytosol] + 8.79025 D-Fructose [cytosol] + 55.0828 Glyceraldehyde 3-phosphate [cytosol] + 1.77636e-15 GDP C10H12N5O11P2 [cytosol] + 0.0151953 L-Glutamate [cytosol] + 138.995 H+ [cytosol] + Hypoxanthine [cytosol] + 55.0828 Indole [cytosol] + Ammonium [cytosol] + 87.4448 Phosphate [cytosol] + 51.7587 Diphosphate [cytosol] + 99.3494 Pyruvate [cytosol] + 0.227331 D-Ribose [cytosol] + 279.892 L-Ribulose 5-phosphate [cytosol] + 4.31584 Thiamine diphosphate [cytosol] + 127.565 UDP-N-acetylmuramoyl-L-alanyl-D-gamma-glutamyl-meso-2,6-diaminopimelate [cytosol] + 4.11613 UMP C9H11N2O9P [cytosol] + 20.5392 Uridine [cytosol] + 100.448 L-Valine [cytosol] + 1.0548e-12 L-Valine [extracellular space] + 47.6426 Xanthosine 5'-phosphate [cytosol] + 0.209875 D-Xylulose 5-phosphate [cytosol] + 2.25263 D-Xylose [periplasm] + 340.414 D-Xylulose [cytosol] + 81.0023 Zinc [periplasm]
   Genes: KPN_02554 and KPN_01253 and KPN_01254 and KPN_04627 and KPN_02306 and KPN_02821 and KPN_01912 and KPN_02519 and KPN_03396 and KPN_00363 and KPN_04269 and KPN_03816 and KPN_03817 and KPN_03818 and KPN_03819 and KPN_03822 and KPN_02636 and KPN_03936 and KPN_04590 and KPN_04013 and KPN_02636 and KPN_00250 and KPN_03929 and KPN_03929 and KPN_03928 and KPN_03930 and KPN_03931 and KPN_03932 and KPN_02872 and KPN_02636 and KPN_03835 and KPN_04222 and KPN_04267 and KPN_04268

31. Deoxyadenosine deaminase, EC 3.5.4.4
   3.71784 2-Oxobutanoate [cytosol] + 2.84217e-14 C'-(3-Indolyl)-glycerol 3-phosphate [cytosol] + 0.957949 3-Methyl-2-oxobutanoate [cytosol] + 0.484605 L-alanine-D-glutamate-meso-2,6-diaminoheptanedioate [cytosol] + 0.141672 2-Oxoglutarate [cytosol] + 1.09962 L-Alanine [cytosol] + 104.496 ATP C10H12N5O13P3 [cytosol] + Deoxyadenosine [cytosol] + 13.1435 D-Glucose [cytosol] + 17.3067 GTP C10H12N5O14P3 [cytosol] + 201.382 H2O [cytosol] + 49.2604 H+ [periplasm] + 3.71784 Hydroxy ethyl Thiamin diphosphate [cytosol] + 14.1695 5-Phospho-alpha-D-ribose 1-diphosphate [cytosol] + 0.484605 UDP-N-acetylmuramate [cytosol] + 96.1707 UDP-N-acetylmuramoyl-L-alanyl-D-gamma-glutamyl-meso-2,6-diaminopimelate-D-alanine [cytosol] + 14.2617 Uridine [cytosol] + 83.2226 Uridine [extracellular space] + 137.598 L-Valine [periplasm] + 1.89453 Xanthine [cytosol] + 20.2938 Xanthine [extracellular space] + 330.262 L-Xylulose 5-phosphate [cytosol] + 65.9791 D-Xylose [cytosol] + 4.00231 D-Xylose [extracellular space] + 119.968 Zinc [cytosol] -> 3.71784 (S)-2-Aceto-2-hydroxybutanoate [cytosol] + 2-Deoxy-D-ribose 1-phosphate [cytosol] + 104.496 ADP C10H12N5O10P2 [cytosol] + 96.1707 D-Alanine [cytosol] + 13.1435 D-Fructose [cytosol] + 2.84217e-14 Glyceraldehyde 3-phosphate [cytosol] + 17.3067 GDP C10H12N5O11P2 [cytosol] + 0.141672 L-Glutamate [cytosol] + 170.063 H+ [cytosol] + Hypoxanthine [cytosol] + 2.84217e-14 Indole [cytosol] + Ammonium [cytosol] + 98.6744 Phosphate [cytosol] + 14.1695 Diphosphate [cytosol] + 1.09962 Pyruvate [cytosol] + 5.02167 D-Ribose [cytosol] + 330.262 L-Ribulose 5-phosphate [cytosol] + 3.71784 Thiamine diphosphate [cytosol] + 96.6553 UDP-N-acetylmuramoyl-L-alanyl-D-gamma-glutamyl-meso-2,6-diaminopimelate [cytosol] + 17.4113 UMP C9H11N2O9P [cytosol] + 4.91706 Uracil [cytosol] + 75.156 Uridine [periplasm] + 9.20326 L-Valine [cytosol] + 129.353 L-Valine [extracellular space] + 8.12342 Xanthine [periplasm] + 14.0649 Xanthosine 5'-phosphate [cytosol] + 4.82182 D-Xylulose 5-phosphate [cytosol] + 4.00231 D-Xylose [periplasm] + 61.1572 D-Xylulose [cytosol] + 119.968 Zinc [periplasm]
   Genes: KPN_01958 and KPN_04840 and KPN_01253 and KPN_01254 and KPN_04627 and KPN_02306 and KPN_02821 and KPN_01912 and KPN_02519 and KPN_03396 and KPN_00363 and KPN_04269 and KPN_03816 and KPN_03817 and KPN_03818 and KPN_03819 and KPN_03822 and KPN_02636 and KPN_03936 and KPN_04590 and KPN_04013 and KPN_02636 and KPN_00250 and KPN_03929 and KPN_03929 and KPN_03928 and KPN_03930 and KPN_03931 and KPN_03932 and KPN_02872 and KPN_02636 and KPN_03835 and KPN_04222 and KPN_04267 and KPN_04268

32. ADPribose diphosphatase, EC 3.6.1.13
   1.29922 2-Oxobutanoate [cytosol] + 2.27374e-13 C'-(3-Indolyl)-glycerol 3-phosphate [cytosol] + 0.740633 3-Methyl-2-oxobutanoate [cytosol] + 2.53056 L-alanine-D-glutamate-meso-2,6-diaminoheptanedioate [cytosol] + 0.0809648 2-Oxoglutarate [cytosol] + 0.821598 L-Alanine [cytosol] + 89.4656 ATP C10H12N5O13P3 [cytosol] + 10.7824 D-Glucose [cytosol] + 47.8656 GTP C10H12N5O14P3 [cytosol] + 334.223 H2O [cytosol] + 66.1131 H+ [periplasm] + 1.29922 Hydroxy ethyl Thiamin diphosphate [cytosol] + NAD+ [cytosol] + 51.7779 5-Phospho-alpha-D-ribose 1-diphosphate [cytosol] + 2.53056 UDP-N-acetylmuramate [cytosol] + 245.105 UDP-N-acetylmuramoyl-L-alanyl-D-gamma-glutamyl-meso-2,6-diaminopimelate-D-alanine [cytosol] + 3.64294 Uracil [cytosol] + 76.1676 Uridine [extracellular space] + 13.1285 L-Valine [periplasm] + 41.0096 Xanthine [cytosol] + 4.55627 Xanthine [extracellular space] + 2.07675 Xanthine [periplasm] + 2.68536 L-Xylulose 5-phosphate [cytosol] + 30.4586 D-Xylose [cytosol] + 66.09 D-Xylose [extracellular space] + 57.4216 Zinc [cytosol] -> 1.29922 (S)-2-Aceto-2-hydroxybutanoate [cytosol] + 89.4656 ADP C10H12N5O10P2 [cytosol] + 245.105 D-Alanine [cytosol] + AMP C10H12N5O7P [cytosol] + 10.7824 D-Fructose [cytosol] + 2.27374e-13 Glyceraldehyde 3-phosphate [cytosol] + 47.8656 GDP C10H12N5O11P2 [cytosol] + 0.0809648 L-Glutamate [cytosol] + 206.444 H+ [cytosol] + 2.27374e-13 Indole [cytosol] + Nicotinamide [cytosol] + 89.156 Phosphate [cytosol] + 51.7779 Diphosphate [cytosol] + 0.821598 Pyruvate [cytosol] + Alpha-D-Ribose 5-phosphate [cytosol] + 0.492348 D-Ribose [cytosol] + 2.68536 L-Ribulose 5-phosphate [cytosol] + 1.29922 Thiamine diphosphate [cytosol] + 247.636 UDP-N-acetylmuramoyl-L-alanyl-D-gamma-glutamyl-meso-2,6-diaminopimelate [cytosol] + 52.0009 UMP C9H11N2O9P [cytosol] + 9.17914 Uridine [cytosol] + 18.6305 Uridine [periplasm] + 2.91258 L-Valine [cytosol] + 10.9565 L-Valine [extracellular space] + 47.6426 Xanthosine 5'-phosphate [cytosol] + 0.309634 D-Xylulose 5-phosphate [cytosol] + 37.1152 D-Xylose [periplasm] + 59.1238 D-Xylulose [cytosol] + 57.4216 Zinc [periplasm]
   Genes: KPN_03768 and KPN_01253 and KPN_01254 and KPN_04627 and KPN_02306 and KPN_02821 and KPN_01912 and KPN_02519 and KPN_03396 and KPN_00363 and KPN_04269 and KPN_03816 and KPN_03817 and KPN_03818 and KPN_03819 and KPN_03822 and KPN_02636 and KPN_03936 and KPN_04590 and KPN_04013 and KPN_02636 and KPN_00250 and KPN_03929 and KPN_03929 and KPN_03928 and KPN_03930 and KPN_03931 and KPN_03932 and KPN_02872 and KPN_02636 and KPN_03835 and KPN_04222 and KPN_04267 and KPN_04268

33. Uridine kinase (GTP:Uridine), EC 2.7.1.48
   GTP C10H12N5O14P3 + Uridine -> GDP C10H12N5O11P2 + H+ + UMP C9H11N2O9P  (cytosol)
   Genes: KPN_02519

34. Cytosine deaminase, EC 3.5.4.1
   5.78635 2-Oxobutanoate [cytosol] + 44.8102 C'-(3-Indolyl)-glycerol 3-phosphate [cytosol] + 0.923137 3-Methyl-2-oxobutanoate [cytosol] + 15.438 L-alanine-D-glutamate-meso-2,6-diaminoheptanedioate [cytosol] + 9.32587e-15 2-Oxoglutarate [cytosol] + 0.923137 L-Alanine [cytosol] + 21.3699 ATP C10H12N5O13P3 [cytosol] + Cytidine [cytosol] + 21.6021 D-Glucose [cytosol] + 14.9438 GTP C10H12N5O14P3 [cytosol] + 232.898 H2O [cytosol] + 97.5817 H+ [periplasm] + 5.78635 Hydroxy ethyl Thiamin diphosphate [cytosol] + 0.575315 5-Phospho-alpha-D-ribose 1-diphosphate [cytosol] + 15.438 UDP-N-acetylmuramate [cytosol] + 226.935 UDP-N-acetylmuramoyl-L-alanyl-D-gamma-glutamyl-meso-2,6-diaminopimelate-D-alanine [cytosol] + 7.23569 Uridine [extracellular space] + 33.0873 Uridine [periplasm] + 3.38515 L-Valine [periplasm] + 5.19366 Xanthine [extracellular space] + 6.29408 Xanthine [periplasm] + 139.463 L-Xylulose 5-phosphate [cytosol] + 119.929 D-Xylose [cytosol] + 1.4639 D-Xylose [extracellular space] + 45.1492 Zinc [cytosol] -> 5.78635 (S)-2-Aceto-2-hydroxybutanoate [cytosol] + 21.3699 ADP C10H12N5O10P2 [cytosol] + 226.935 D-Alanine [cytosol] + 21.6021 D-Fructose [cytosol] + 44.8102 Glyceraldehyde 3-phosphate [cytosol] + 14.9438 GDP C10H12N5O11P2 [cytosol] + 9.32587e-15 L-Glutamate [cytosol] + 132.895 H+ [cytosol] + 44.8102 Indole [cytosol] + Ammonium [cytosol] + 19.1223 Phosphate [cytosol] + 0.575315 Diphosphate [cytosol] + 0.923137 Pyruvate [cytosol] + 1.27829 D-Ribose [cytosol] + 139.463 L-Ribulose 5-phosphate [cytosol] + 5.78635 Thiamine diphosphate [cytosol] + 242.373 UDP-N-acetylmuramoyl-L-alanyl-D-gamma-glutamyl-meso-2,6-diaminopimelate [cytosol] + 15.5191 UMP C9H11N2O9P [cytosol] + 0.702971 Uracil [cytosol] + 25.1009 Uridine [cytosol] + 4.30828 L-Valine [cytosol] + 2.84217e-14 L-Valine [extracellular space] + 11.4877 Xanthine [cytosol] + 7.10543e-15 Xanthosine 5'-phosphate [cytosol] + 2.24758 D-Xylulose 5-phosphate [cytosol] + 0.543073 D-Xylose [periplasm] + 118.602 D-Xylulose [cytosol] + 45.1492 Zinc [periplasm]
   Genes: KPN_03751 and KPN_01912 and KPN_01253 and KPN_01254 and KPN_04627 and KPN_02306 and KPN_02821 and KPN_01912 and KPN_02519 and KPN_03396 and KPN_00363 and KPN_04269 and KPN_03816 and KPN_03817 and KPN_03818 and KPN_03819 and KPN_03822 and KPN_02636 and KPN_03936 and KPN_04590 and KPN_04013 and KPN_02636 and KPN_00250 and KPN_03929 and KPN_03929 and KPN_03928 and KPN_03930 and KPN_03931 and KPN_03932 and KPN_02872 and KPN_02636 and KPN_03835 and KPN_04222 and KPN_04267 and KPN_04268

35. Xanthine phosphoribosyltransferase, EC 2.4.2.22, 2.4.2.8
   5-Phospho-alpha-D-ribose 1-diphosphate + Xanthine -> Diphosphate + Xanthosine 5'-phosphate  (cytosol)
   Genes: KPN_00250

36. 5'-nucleotidase (XMP), EC 3.1.3.5
   2 H2O + Xanthosine 5'-phosphate -> Phosphate + D-Ribose + Xanthine  (cytosol)
   Genes: KPN_03106 and KPN_00025

37. AMP nucleosidase, EC 3.2.2.4
   7.0596 2-Oxobutanoate [cytosol] + 7.33248 C'-(3-Indolyl)-glycerol 3-phosphate [cytosol] + 100.902 3-Methyl-2-oxobutanoate [cytosol] + 0.962475 L-alanine-D-glutamate-meso-2,6-diaminoheptanedioate [cytosol] + 17.7674 2-Oxoglutarate [cytosol] + 118.67 L-Alanine [cytosol] + AMP C10H12N5O7P [cytosol] + 58.5129 ATP C10H12N5O13P3 [cytosol] + 14.7355 D-Glucose [cytosol] + 15.8232 GTP C10H12N5O14P3 [cytosol] + 422.421 H2O [cytosol] + 128.935 H+ [periplasm] + 7.0596 Hydroxy ethyl Thiamin diphosphate [cytosol] + 12.403 5-Phospho-alpha-D-ribose 1-diphosphate [cytosol] + 0.962475 UDP-N-acetylmuramate [cytosol] + 362.057 UDP-N-acetylmuramoyl-L-alanyl-D-gamma-glutamyl-meso-2,6-diaminopimelate-D-alanine [cytosol] + 44.182 Uridine [extracellular space] + 24.7823 L-Valine [periplasm] + 14.7504 Xanthine [extracellular space] + 60.9255 Xanthine [periplasm] + 23.2325 L-Xylulose 5-phosphate [cytosol] + 145.849 D-Xylose [cytosol] + 1.42109e-14 D-Xylose [extracellular space] + 14.7781 D-Xylose [periplasm] + 53.9616 Zinc [cytosol] -> 7.0596 (S)-2-Aceto-2-hydroxybutanoate [cytosol] + Adenine [cytosol] + 58.5129 ADP C10H12N5O10P2 [cytosol] + 362.057 D-Alanine [cytosol] + 14.7355 D-Fructose [cytosol] + 7.33248 Glyceraldehyde 3-phosphate [cytosol] + 15.8232 GDP C10H12N5O11P2 [cytosol] + 17.7674 L-Glutamate [cytosol] + 203.272 H+ [cytosol] + 7.33248 Indole [cytosol] + 57.9081 Phosphate [cytosol] + 12.403 Diphosphate [cytosol] + 118.67 Pyruvate [cytosol] + Alpha-D-Ribose 5-phosphate [cytosol] + 2.41777 D-Ribose [cytosol] + 23.2325 L-Ribulose 5-phosphate [cytosol] + 7.0596 Thiamine diphosphate [cytosol] + 363.02 UDP-N-acetylmuramoyl-L-alanyl-D-gamma-glutamyl-meso-2,6-diaminopimelate [cytosol] + 18.0448 UMP C9H11N2O9P [cytosol] + 0.196247 Uracil [cytosol] + 20.7267 Uridine [cytosol] + 5.21434 Uridine [periplasm] + 103.4 L-Valine [cytosol] + 22.2845 L-Valine [extracellular space] + 65.4944 Xanthine [cytosol] + 10.1815 Xanthosine 5'-phosphate [cytosol] + 0.604752 D-Xylulose 5-phosphate [cytosol] + 160.022 D-Xylulose [cytosol] + 53.9616 Zinc [periplasm]
   Genes: KPN_02445 and KPN_01253 and KPN_01254 and KPN_04627 and KPN_02306 and KPN_02821 and KPN_01912 and KPN_02519 and KPN_03396 and KPN_00363 and KPN_04269 and KPN_03816 and KPN_03817 and KPN_03818 and KPN_03819 and KPN_03822 and KPN_02636 and KPN_03936 and KPN_04590 and KPN_04013 and KPN_02636 and KPN_00250 and KPN_03929 and KPN_03929 and KPN_03928 and KPN_03930 and KPN_03931 and KPN_03932 and KPN_02872 and KPN_02636 and KPN_03835 and KPN_04222 and KPN_04267 and KPN_04268

38. Guanine phosphoribosyltransferase, EC 2.4.2.22, 2.4.2.7, 2.4.2.8
   Guanine + 5-Phospho-alpha-D-ribose 1-diphosphate -> GMP C10H12N5O8P + Diphosphate  (cytosol)
   Genes: KPN_00250

39. 5'-nucleotidase (GMP), EC 3.1.3.5
   GMP C10H12N5O8P + H2O -> Guanosine + Phosphate  (cytosol)
   Genes: KPN_03106

40. Guanosine kinase, EC 2.7.1.73
   ATP C10H12N5O13P3 + Guanosine -> ADP C10H12N5O10P2 + GMP C10H12N5O8P + H+  (cytosol)
   Genes: KPN_00458

41. Insosine kinase, EC 2.7.1.73
   ATP C10H12N5O13P3 + Inosine -> ADP C10H12N5O10P2 + H+ + IMP C10H11N4O8P  (cytosol)
   Genes: KPN_00458

42. Uridylate kinase (dUMP), EC 2.7.4.13, 2.7.4.4, 2.7.4.9
   ATP C10H12N5O13P3 + DUMP C9H11N2O8P <-> ADP C10H12N5O10P2 + DUDP C9H11N2O11P2  (cytosol)
   Genes: KPN_00184

43. Ribonucleoside-diphosphate reductase (CDP) (glutaredoxin)
   CDP C9H12N3O11P2 + Glutaredoxin (reduced) -> DCDP C9H12N3O10P2 + Glutaredoxin (oxidized) + H2O  (cytosol)
   Genes: KPN_03006 and KPN_03007 and KPN_03954

44. Nucleoside-diphosphate kinase (ATP:dCDP), EC 2.7.4.6
   ATP C10H12N5O13P3 + DCDP C9H12N3O10P2 <-> ADP C10H12N5O10P2 + DCTP C9H12N3O13P3  (cytosol)
   Genes: KPN_02848

45. Nucleoside triphosphate pyrophosphorylase (dctp), EC 3.6.1.12, 3.6.1.65, 3.6.1.9
   DCTP C9H12N3O13P3 + H2O -> DCMP C9H12N3O7P + H+ + Diphosphate  (cytosol)
   Genes: KPN_03125

46. Nucleoside-diphosphate kinase (ATP:CDP), EC 2.7.4.6
   ATP C10H12N5O13P3 + CDP C9H12N3O11P2 <-> ADP C10H12N5O10P2 + CTP C9H12N3O14P3  (cytosol)
   Genes: KPN_02848

47. Ribonucleoside-triphosphate reductase (CTP) (flavodoxin)
   CTP C9H12N3O14P3 + Flavodoxin (reduced) - obsolete -> DCTP C9H12N3O13P3 + Flavodoxin (oxidized) - obsolete + H2O  (cytosol)
   Genes: KPN_03323 and KPN_04646

48. Nucleoside-triphosphatase (CTP), EC 3.6.1.15, 3.6.1.5
   CTP C9H12N3O14P3 + H2O -> CDP C9H12N3O11P2 + H+ + Phosphate  (cytosol)
   Genes: KPN_04558

49. Ribonucleoside-diphosphate reductase (CDP), EC 1.17.4.1
   CDP C9H12N3O11P2 + Reduced thioredoxin -> DCDP C9H12N3O10P2 + H2O + Oxidized thioredoxin  (cytosol)
   Genes: KPN_02642 and KPN_02643 and KPN_04282

50. Nucleoside triphosphate pyrophosphorylase (ctp), EC 3.6.1.65, 3.6.1.8, 3.6.1.9
   CTP C9H12N3O14P3 + H2O -> CMP C9H12N3O8P + H+ + Diphosphate  (cytosol)
   Genes: KPN_03125

51. Nucleoside-diphosphate kinase (ATP:dADP), EC 2.7.4.6
   ATP C10H12N5O13P3 + DADP C10H12N5O9P2 <-> ADP C10H12N5O10P2 + DATP C10H12N5O12P3  (cytosol)
   Genes: KPN_02848

52. Nucleoside triphosphate pyrophosphorylase (datp), EC 3.6.1.19, 3.6.1.9
   DATP C10H12N5O12P3 + H2O -> DAMP C10H12N5O6P + H+ + Diphosphate  (cytosol)
   Genes: KPN_03125

53. 5'-nucleotidase (dAMP), EC 3.1.3.5, 3.1.3.89
   DAMP C10H12N5O6P + H2O -> Deoxyadenosine + Phosphate  (cytosol)
   Genes: KPN_03106

54. Nucleoside-diphosphate kinase (ATP:dGDP), EC 2.7.4.6
   ATP C10H12N5O13P3 + DGDP C10H12N5O10P2 <-> ADP C10H12N5O10P2 + DGTP C10H12N5O13P3  (cytosol)
   Genes: KPN_02848

55. Nucleoside triphosphate tripolyhydrolase, EC 3.1.5.1
   DGTP C10H12N5O13P3 + H2O -> Deoxyguanosine + Inorganic triphosphate  (cytosol)
   Genes: KPN_00175

56. Nucleoside triphosphate pyrophosphorylase (dgtp), EC 3.6.1.-, 3.6.1.19, 3.6.1.9
   DGTP C10H12N5O13P3 + H2O -> DGMP C10H12N5O7P + H+ + Diphosphate  (cytosol)
   Genes: KPN_03125

57. 5'-nucleotidase (dGMP), EC 3.1.3.5, 3.1.3.89
   DGMP C10H12N5O7P + H2O -> Deoxyguanosine + Phosphate  (cytosol)
   Genes: KPN_03106

58. Nucleoside triphosphate pyrophosphorylase (atp), EC 3.6.1.8, 3.6.1.9
   ATP C10H12N5O13P3 + H2O -> AMP C10H12N5O7P + H+ + Diphosphate  (cytosol)
   Genes: KPN_03125

59. Ribonucleoside-diphosphate reductase (UDP), EC 1.17.4.1
   Reduced thioredoxin + UDP C9H11N2O12P2 -> DUDP C9H11N2O11P2 + H2O + Oxidized thioredoxin  (cytosol)
   Genes: KPN_02642 and KPN_02643 and KPN_04282

60. Ribonucleoside-diphosphate reductase (ADP), EC 1.17.4.1
   ADP C10H12N5O10P2 + Reduced thioredoxin -> DADP C10H12N5O9P2 + H2O + Oxidized thioredoxin  (cytosol)
   Genes: KPN_02642 and KPN_02643 and KPN_04282

61. Ribonucleoside-diphosphate reductase (GDP) (glutaredoxin)
   GDP C10H12N5O11P2 + Glutaredoxin (reduced) -> DGDP C10H12N5O10P2 + Glutaredoxin (oxidized) + H2O  (cytosol)
   Genes: KPN_03006 and KPN_03007 and KPN_03954

62. Ribonucleoside-diphosphate reductase (UDP) (glutaredoxin)
   Glutaredoxin (reduced) + UDP C9H11N2O12P2 -> DUDP C9H11N2O11P2 + Glutaredoxin (oxidized) + H2O  (cytosol)
   Genes: KPN_03006 and KPN_03007 and KPN_03954

63. 5'-nucleotidase (AMP), EC 3.1.3.5
   AMP C10H12N5O7P + H2O -> Adenosine + Phosphate  (cytosol)
   Genes: KPN_03106

64. Nucleoside triphosphate tripolyhydrolase
   GTP C10H12N5O14P3 + H2O -> Guanosine + Inorganic triphosphate  (cytosol)
   Genes: KPN_00175

65. Ribonucleoside-diphosphate reductase (ADP) (glutaredoxin)
   ADP C10H12N5O10P2 + Glutaredoxin (reduced) -> DADP C10H12N5O9P2 + Glutaredoxin (oxidized) + H2O  (cytosol)
   Genes: KPN_03006 and KPN_03007 and KPN_03954

66. Thymidine kinase (ATP:thymidine), EC 2.7.1.145, 2.7.1.21
   ATP C10H12N5O13P3 + Thymidine C10H14N2O5 -> ADP C10H12N5O10P2 + DTMP C10H13N2O8P + H+  (cytosol)
   Genes: KPN_02200

67. Nucleoside triphosphate pyrophosphorylase (gtp), EC 3.6.1.-, 3.6.1.8, 3.6.1.9
   GTP C10H12N5O14P3 + H2O -> GMP C10H12N5O8P + H+ + Diphosphate  (cytosol)
   Genes: KPN_03125

68. Ribonucleoside-triphosphate reductase (UTP) (flavodoxin)
   Flavodoxin (reduced) - obsolete + UTP C9H11N2O15P3 -> DUTP C9H11N2O14P3 + Flavodoxin (oxidized) - obsolete + H2O  (cytosol)
   Genes: KPN_03323 and KPN_04646

69. Nucleoside triphosphate pyrophosphorylase (utp), EC 3.6.1.8, 3.6.1.9
   H2O + UTP C9H11N2O15P3 -> H+ + Diphosphate + UMP C9H11N2O9P  (cytosol)
   Genes: KPN_03125

70. Nucleoside triphosphate pyrophosphorylase (dttp), EC 3.6.1.19, 3.6.1.9
   DTTP C10H13N2O14P3 + H2O -> DTMP C10H13N2O8P + H+ + Diphosphate  (cytosol)
   Genes: KPN_03125

71. Nucleoside-triphosphatase (GTP), EC 3.6.1.15, 3.6.1.5, 3.6.5.1
   GTP C10H12N5O14P3 + H2O -> GDP C10H12N5O11P2 + H+ + Phosphate  (cytosol)
   Genes: KPN_04558

72. Ribonucleoside-triphosphate reductase (ATP) (flavodoxin)
   ATP C10H12N5O13P3 + Flavodoxin (reduced) - obsolete -> DATP C10H12N5O12P3 + Flavodoxin (oxidized) - obsolete + H2O  (cytosol)
   Genes: KPN_03323 and KPN_04646

73. Nucleoside-diphosphate kinase (ATP:GDP), EC 2.7.4.6
   ATP C10H12N5O13P3 + GDP C10H12N5O11P2 <-> ADP C10H12N5O10P2 + GTP C10H12N5O14P3  (cytosol)
   Genes: KPN_02848

74. Ribonucleoside-triphosphate reductase (GTP) (flavodoxin)
   Flavodoxin (reduced) - obsolete + GTP C10H12N5O14P3 -> DGTP C10H12N5O13P3 + Flavodoxin (oxidized) - obsolete + H2O  (cytosol)
   Genes: KPN_03323 and KPN_04646

75. Cytidine kinase (GTP), EC 2.7.1.213, 2.7.1.48
   8.4927 2-Oxobutanoate [cytosol] + 267.954 C'-(3-Indolyl)-glycerol 3-phosphate [cytosol] + 0.45087 L-alanine-D-glutamate-meso-2,6-diaminoheptanedioate [cytosol] + 3.33832 2-Oxoglutarate [cytosol] + 1.28358 L-Alanine [cytosol] + 140.429 ATP C10H12N5O13P3 [cytosol] + Cytidine [cytosol] + 9.36964e-13 D-Glucose [cytosol] + 4.27895 GTP C10H12N5O14P3 [cytosol] + 236.98 H2O [cytosol] + 15.3883 H+ [periplasm] + 8.4927 Hydroxy ethyl Thiamin diphosphate [cytosol] + 8.70149 5-Phospho-alpha-D-ribose 1-diphosphate [cytosol] + 0.45087 UDP-N-acetylmuramate [cytosol] + 96.1707 UDP-N-acetylmuramoyl-L-alanyl-D-gamma-glutamyl-meso-2,6-diaminopimelate-D-alanine [cytosol] + 52.6785 Uridine [extracellular space] + 51.1609 L-Valine [periplasm] + 12.4538 Xanthine [extracellular space] + 2.13163e-14 L-Xylulose 5-phosphate [cytosol] + 29355.2 D-Xylose [cytosol] + 95.6304 D-Xylose [extracellular space] + 61.5273 Zinc [cytosol] -> 8.4927 (S)-2-Aceto-2-hydroxybutanoate [cytosol] + 2.05474 3-Methyl-2-oxobutanoate [cytosol] + 140.429 ADP C10H12N5O10P2 [cytosol] + 96.1707 D-Alanine [cytosol] + CMP C9H12N3O8P [cytosol] + 9.36964e-13 D-Fructose [cytosol] + 267.954 Glyceraldehyde 3-phosphate [cytosol] + 4.27895 GDP C10H12N5O11P2 [cytosol] + 3.33832 L-Glutamate [cytosol] + 160.096 H+ [cytosol] + 267.954 Indole [cytosol] + 140.009 Phosphate [cytosol] + 8.70149 Diphosphate [cytosol] + 1.28358 Pyruvate [cytosol] + 1.25068 D-Ribose [cytosol] + 2.13163e-14 L-Ribulose 5-phosphate [cytosol] + 8.4927 Thiamine diphosphate [cytosol] + 96.6215 UDP-N-acetylmuramoyl-L-alanyl-D-gamma-glutamyl-meso-2,6-diaminopimelate [cytosol] + 3.27895 UMP C9H11N2O9P [cytosol] + 1.25068 Uracil [cytosol] + 0.580589 Uridine [cytosol] + 47.5683 Uridine [periplasm] + 44.9706 L-Valine [cytosol] + 4.13554 L-Valine [extracellular space] + 0.451474 Xanthine [cytosol] + 3.3008 Xanthine [periplasm] + 8.70149 Xanthosine 5'-phosphate [cytosol] + 0.41981 D-Xylulose 5-phosphate [cytosol] + 63.4995 D-Xylose [periplasm] + 29386.9 D-Xylulose [cytosol] + 61.5273 Zinc [periplasm]
   Genes: KPN_02519 and KPN_01253 and KPN_01254 and KPN_04627 and KPN_02306 and KPN_02821 and KPN_01912 and KPN_02519 and KPN_03396 and KPN_00363 and KPN_04269 and KPN_03816 and KPN_03817 and KPN_03818 and KPN_03819 and KPN_03822 and KPN_02636 and KPN_03936 and KPN_04590 and KPN_04013 and KPN_02636 and KPN_00250 and KPN_03929 and KPN_03929 and KPN_03928 and KPN_03930 and KPN_03931 and KPN_03932 and KPN_02872 and KPN_02636 and KPN_03835 and KPN_04222 and KPN_04267 and KPN_04268

Subsystem: Nucleotide Salvage Pathway